KBase model GCF_000195755.1: Phenylalanine metabolism
Organism: Nitratidesulfovibrio vulgaris str. Hildenborough
3 reactions and 5 genes.
The model file names no subsystems; reactions are grouped by the subsystem or pathway that their identifiers have in BiGG, VMH, KEGG or MetaCyc, so a group may be only a fragment of its pathway.

- NAD + CoA + Acetaldehyde <=> NADH + Acetyl-CoA + H+ in the cytosol. acetaldehyde:NAD+ oxidoreductase (CoA-acetylating) (EC 1.2.1.10), encoded by DVU2405 and DVU2396.
- L-Phenylalanine + H+ => CO2 + Phenethylamine in the cytosol. L-phenylalanine carboxy-lyase (phenylethylamine-forming) (EC 4.1.1.28, 4.1.1.53), encoded by DVU0867.
- 2-Oxoglutarate + L-Phenylalanine <=> L-Glutamate + Phenylpyruvate in the cytosol. L-Phenylalanine:2-oxoglutarate aminotransferase (EC 2.6.1.1, 2.6.1.5, 2.6.1.57), encoded by DVU0841 or DVU1029.

Genes: DVU2405, DVU2396, DVU0867, DVU0841, DVU1029